The Consensus Genome-Scale Metabolic Model of Yeast (hongzhonglu/digital_cell_course): Nicotinate and nicotinamide metabolism
Organism: Saccharomyces cerevisiae S288C
15 reactions and 16 genes.

reaction | equation | compartment | EC | gene rule | PMID
r_0765: NAD kinase | ATP + NAD → ADP + H+ + NADP(+) | cytoplasm | 2.7.1.23, 2.7.1.86 | YEF1 [YEL041W] or UTR1 [YJR049C] | 15978040
r_0766: NAD kinase | ATP + NAD → ADP + H+ + NADP(+) | mitochondrion | 2.7.1.23, 2.7.1.86 | YEF1 [YEL041W] or UTR1 [YJR049C] or POS5 [YPL188W] | 15978040
r_0767: NAD nucleosidase nuclear | H2O + NAD → ADP-ribose + H+ + nicotinamide | nucleus | 3.5.1.- | SIR2 [YDL042C] or HST4 [YDR191W] or HST1 [YOL068C] or HST3 [YOR025W] or HST2 [YPL015C] | 17482543
r_0769: NAD synthase | ATP + deamido-NAD(+) + H2O + L-glutamine ⇌ AMP + diphosphate + H+ + L-glutamate + NAD | nucleus | 6.3.5.1 | QNS1 [YHR074W] | 12771147
r_0771: NADH kinase | ATP + NADH → ADP + H+ + NADPH | cytoplasm | 2.7.1.23, 2.7.1.86 | YEF1 [YEL041W] or UTR1 [YJR049C] | 15978040
r_0772: NADH kinase mitochondrial | ATP + NADH → ADP + H+ + NADPH | mitochondrion | 2.7.1.23, 2.7.1.86 | YEF1 [YEL041W] or UTR1 [YJR049C] or POS5 [YPL188W] | 15978040
r_0775: NAPRtase | ATP + H+ + nicotinate + PRPP → ADP + diphosphate + nicotinic acid D-ribonucleotide + phosphate | mitochondrion | 6.3.4.21 | NPT1 [YOR209C] | -
r_0781: nicotinamidase | H2O + nicotinamide → ammonium + nicotinate | cytoplasm | 3.5.1.19 | PNC1 [YGL037C] | -
r_0774: NAPRtase | ATP + H+ + nicotinate + PRPP → ADP + diphosphate + nicotinic acid D-ribonucleotide + phosphate | cytoplasm | 6.3.4.21 | NPT1 [YOR209C] | -
r_0785: nicotinate-nucleotide adenylyltransferase | ATP + H+ + nicotinic acid D-ribonucleotide → deamido-NAD(+) + diphosphate | cytoplasm | 2.7.7.1, 2.7.7.18 | NMA2 [YGR010W] or NMA1 [YLR328W] | 15078171
r_0768: NAD synthase | ATP + deamido-NAD(+) + H2O + L-glutamine → AMP + diphosphate + H+ + L-glutamate + NAD | cytoplasm | 6.3.5.1 | QNS1 [YHR074W] | 12771147
r_0782: nicotinamide N-methyltransferase | nicotinamide + S-adenosyl-L-methionine → 1-methylnicotinamide + S-adenosyl-L-homocysteine | cytoplasm | 2.1.1.- | NNT1 [YLR285W] | 12736687
r_0783: nicotinamide-nucleotide adenylyltransferase | ATP + H+ + NMN → diphosphate + NAD | cytoplasm | 2.7.7.1, 2.7.7.18 | POF1 [YCL047C] or NMA1 [YLR328W] | 15078171
r_0786: nicotinate-nucleotide diphosphorylase (carboxylating) | 2 H+ + PRPP + quinolinate → CO2 + diphosphate + nicotinic acid D-ribonucleotide | cytoplasm | 2.4.2.19 | BNA6 [YFR047C] | -
r_0787: nicotinate-nucleotide diphosphorylase (carboxylating) | 2 H+ + PRPP + quinolinate → CO2 + diphosphate + nicotinic acid D-ribonucleotide | mitochondrion | 2.4.2.19 | BNA6 [YFR047C] | -

Genes: YEF1, UTR1, POS5, SIR2, HST4, HST1, HST3, HST2, QNS1, NPT1, PNC1, NNT1, POF1, NMA1, NMA2, BNA6